The Consensus Genome-Scale Metabolic Model of Yeast (hongzhonglu/digital_cell_course): Valine, leucine and isoleucine metabolism
Organism: Saccharomyces cerevisiae S288C
20 reactions and 10 genes.

1. 2-aceto-2-hydroxybutanoate synthase (r_0016), EC 2.2.1.6
   2-oxobutanoate + H+ + pyruvate => (S)-2-acetyl-2-hydroxybutanoate + carbon dioxide  (mitochondrion)
   Genes: (ILV6 and ILV2) or ILV2
   Evidence: PMID 8972574

2. ketol-acid reductoisomerase (2-aceto-2-hydroxybutanoate) (r_0669), EC 1.1.1.86
   (S)-2-acetyl-2-hydroxybutanoate + H+ + NADPH => (2R,3R)-2,3-dihydroxy-3-methylpentanoate + NADP(+)  (mitochondrion)
   Genes: ILV5
   Evidence: PMID 3027658

3. dihydroxy-acid dehydratase (2,3-dihydroxy-3-methylpentanoate) (r_0353), EC 4.2.1.9
   (2R,3R)-2,3-dihydroxy-3-methylpentanoate => (S)-3-methyl-2-oxopentanoate + H2O  (mitochondrion)
   Genes: ILV3
   Evidence: PMID 14576278

4. isoleucine transaminase (r_0664), EC 2.6.1.42
   2-oxoglutarate + L-isoleucine <=> (S)-3-methyl-2-oxopentanoate + L-glutamate  (mitochondrion)
   Genes: BAT1
   Evidence: PMID 8798704

5. leucine transaminase (r_0700), EC 2.6.1.42
   2-oxoglutarate + L-leucine <=> 4-methyl-2-oxopentanoate + L-glutamate  (mitochondrion)
   Genes: BAT1
   Evidence: PMID 8798704

6. valine transaminase, mitochondiral (r_1088), EC 2.6.1.42
   2-oxoglutarate + L-valine <=> 3-methyl-2-oxobutanoate + L-glutamate  (mitochondrion)
   Genes: BAT1
   Evidence: PMID 9748245

7. 2-isopropylmalate synthase (r_0025), EC 2.3.3.13
   3-methyl-2-oxobutanoate + acetyl-CoA + H2O => 2-isopropylmalate + coenzyme A + H+  (mitochondrion)
   Genes: LEU4
   Evidence: PMID 6090272

8. 2-oxo-4-methyl-3-carboxypentanoate decarboxylation (r_0030), EC 2.6.1.42
   (2S)-2-isopropyl-3-oxosuccinate + H+ => 4-methyl-2-oxopentanoate + carbon dioxide  (mitochondrion)

9. 3-isopropylmalate dehydratase (r_0060), EC 4.2.1.33
   (2R,3S)-3-isopropylmalate <=> 2-isopropylmaleic acid + H2O  (cytoplasm)
   Genes: LEU1
   Evidence: PMID 3071717

10. 2-isopropylmalate hydratase (r_0023), EC 4.2.1.33
   2-isopropylmaleic acid + H2O <=> 2-isopropylmalate  (cytoplasm)
   Genes: LEU1
   Evidence: PMID 3071717

11. 3-isopropylmalate dehydrogenase (r_0061), EC 1.1.1.85
   (2R,3S)-3-isopropylmalate + NAD => (2S)-2-isopropyl-3-oxosuccinate + H+ + NADH  (cytoplasm)
   Genes: LEU2
   Evidence: PMID 6297759

12. 2-oxo-4-methyl-3-carboxypentanoate decarboxylation (r_0029), EC 2.6.1.42
   (2S)-2-isopropyl-3-oxosuccinate + H+ => 4-methyl-2-oxopentanoate + carbon dioxide  (cytoplasm)

13. leucine transaminase (r_0699), EC 2.6.1.42
   2-oxoglutarate + L-leucine <=> 4-methyl-2-oxopentanoate + L-glutamate  (cytoplasm)
   Genes: BAT2
   Evidence: PMID 9748245

14. isoleucine transaminase (r_0663), EC 2.6.1.42
   2-oxoglutarate + L-isoleucine <=> (S)-3-methyl-2-oxopentanoate + L-glutamate  (cytoplasm)
   Genes: BAT2
   Evidence: PMID 8798704

15. valine transaminase (r_1087), EC 2.6.1.42
   2-oxoglutarate + L-valine <=> 3-methyl-2-oxobutanoate + L-glutamate  (cytoplasm)
   Genes: BAT2
   Evidence: PMID 9748245

16. acetolactate synthase (r_0097), EC 2.2.1.6
   H+ + 2 pyruvate => 2-acetyllactic acid + carbon dioxide  (mitochondrion)
   Genes: (ILV6 and ILV2) or ILV2
   Evidence: PMID 8972574

17. acetohydroxy acid isomeroreductase (r_0096), EC 1.1.1.86
   2-acetyllactic acid + H+ + NADPH => (R)-2,3-dihydroxy-3-methylbutanoate + NADP(+)  (mitochondrion)
   Genes: ILV5
   Evidence: PMID 8972574

18. dihydroxy-acid dehydratase (2,3-dihydroxy-3-methylbutanoate) (r_0352), EC 4.2.1.9
   (R)-2,3-dihydroxy-3-methylbutanoate => 3-methyl-2-oxobutanoate + H2O  (mitochondrion)
   Genes: ILV3
   Evidence: PMID 14576278

19. (S)-Methylmalonate semialdehyde:NAD+ oxidoreductase (r_4298), EC 1.2.1.3
   H2O + NAD + (S)-Methylmalonate semialdehyde <=> 2 H+ + NADH + Methylmalonate  (cytoplasm)
   Genes: HFD1
   Note: added after new annotation (PR #142)

20. (2R,3S)-3-methylmalate:NAD+ oxidoreductase (r_4581), EC 1.1.1.-, 1.1.1.85
   NAD + (2R,3S)-3-methylmalate => 2-oxobutanoate + carbon dioxide + NADH  (cytoplasm)
   Note: metabolites observed in metabolomics data (PR #156)

Genes: ILV6, ILV2, LEU1, LEU4, LEU2, ILV5, ILV3, BAT2, BAT1, HFD1